AGORA2 Escherichia coli DEC2B: Bile acid metabolism
Organism: Escherichia coli DEC2B
6 reactions and 2 genes.

reaction | equation | compartment | EC | gene rule | PMID
7AHSDH: 7-alpha-hydroxysteroid dehydrogenase | Cholate + Nicotinamide adenine dinucleotide <=> 3alpha,12alpha-Dihydroxy-7-oxo-5beta-cholanate + proton + Nicotinamide adenine dinucleotide - reduced | cytosol | - | - | -
7AHSDHepp: 7-alpha hydroxysteroid dehydrogenase, NAD+ dependent, cholate specific, periplasmatic | Cholate [periplasm] + Nicotinamide adenine dinucleotide [cytosol] <=> 3alpha,12alpha-Dihydroxy-7-oxo-5beta-cholanate [periplasm] + proton [cytosol] + Nicotinamide adenine dinucleotide - reduced [cytosol] | several | - | - | -
CDCA7aHSDHepp: 7-alpha hydroxysteroid dehydrogenase, NAD+ dependent, chenodeoxycholate specific, periplasmatic | chenodeoxycholate [periplasm] + Nicotinamide adenine dinucleotide [cytosol] <=> 7-Dehydrochenodeoxycholate [periplasm] + proton [cytosol] + Nicotinamide adenine dinucleotide - reduced [cytosol] | several | - | - | -
GDCABSHepp: Glycodeoxycholate hydrolysis by bile salt hydrolase (EC 3.5.1.24), periplasmatic | Glycodeoxycholic Acid + Water => deoxycholic acid + Glycine + proton | periplasm | - | - | -
HC01459OR: rxn03289 | 3alpha,7alpha,12alpha,24-Tetrahydroxy-5beta-cholestanoyl-CoA + Nicotinamide adenine dinucleotide <=> 3alpha,7alpha,12alpha-trihydroxy-24-oxo-5beta-cholestan-26-oyl-CoA(4-) + proton + Nicotinamide adenine dinucleotide - reduced | cytosol | - | BC68_RS10670 or BC68_RS02985 | -
TDCABSHepp: Taurodeoxycholate hydrolysis by bile salt hydrolase (EC 3.5.1.24), periplasmatic | Water + Taurodeoxycholic acid => deoxycholic acid + Taurine | periplasm | - | - | -

Genes: BC68_RS10670, BC68_RS02985